One subsystem of AGORA2 Staphylococcus aureus subsp aureus CIG1267, a genome-scale metabolic model of Staphylococcus aureus subsp aureus CIG1267, version 2.01: 3 reactions and 1 gene.

reaction | equation | compartment | EC | gene rule | PMID
salicylate,NADH:oxygen oxidoreductase | 4-Hydroxymethylsalicylate + 2 proton + Nicotinamide adenine dinucleotide - reduced + O2 → 4-Hydroxymethylcatechol + Carbon dioxide + Water + Nicotinamide adenine dinucleotide | cytosol | 1.14.13.1 | DH62_RS04590 | -
salicylate,NADH:oxygen oxidoreductase | 2 proton + m-Cresotic acid + Nicotinamide adenine dinucleotide - reduced + O2 → 4-Methylcatechol + Carbon dioxide + Water + Nicotinamide adenine dinucleotide | cytosol | 1.14.13.1 | DH62_RS04590 | -
salicylate,NADH:oxygen oxidoreductase | 3-Methylsalicylate + 2 proton + Nicotinamide adenine dinucleotide - reduced + O2 → 3-Methylcatechol + Carbon dioxide + Water + Nicotinamide adenine dinucleotide | cytosol | 1.14.13.1 | DH62_RS04590 | -

Subsystem: Naphthalene degradation